Tryptophan metabolism in Nitrobacter winogradskyi (strain Nb-255 / ATCC 25391)
Subsystem of Path2Models BMID000000141943, a genome-scale metabolic model of Nitrobacter winogradskyi (strain Nb-255 / ATCC 25391). It holds 21 reactions and 20 genes.
The model assigns no subsystems; reactions are grouped by the KEGG pathway of their KEGG reaction, so a group may be only a fragment of its pathway. Arrows are two-way because the pipeline did not curate directions.

- H2O + crotonoyl-CoA(4-) ⇌ (S)-3-hydroxybutanoyl-CoA(4-) in the intracellular. (S)-3-Hydroxybutanoyl-CoA hydro-lyase (EC 4.2.1.-, 4.2.1.116, 4.2.1.17, 4.2.1.55), encoded by Nwi_2157 or Nwi_2252 or Nwi_2993.
- H(+) + NADH(2-) + acetoacetyl-CoA(4-) ⇌ (S)-3-hydroxybutanoyl-CoA(4-) + NAD(+) in the intracellular. (S)-3-Hydroxybutanoyl-CoA:NAD+ oxidoreductase (EC 1.1.1.157, 1.1.1.211, 1.1.1.35), encoded by Nwi_2993 or Nwi_0755.
- CoA + 2-oxoadipate(2-) + NAD(+) ⇌ NADH(2-) + CO(2) + glutaryl-CoA(5-) in the intracellular. 2-oxoadipate dehydrogenase complex (EC 1.2.1.52, 1.2.4.2, 1.8.1.4, 2.3.1.61), encoded by Nwi_0422.
- CO(2) + crotonoyl-CoA(4-) + a reduced electron-transfer flavoprotein ⇌ Electron-transferring flavoprotein + glutaryl-CoA(5-) in the intracellular. Glutaryl-CoA:(acceptor) 2,3-oxidoreductase (decarboxylating) (EC 1.3.8.6, 1.3.99.7), encoded by Nwi_0608.
- H(+) + 5-hydroxy-L-kynurenine ⇌ CO(2) + 5-hydroxykynurenamine in the intracellular. 5-Hydroxykynurenamine decarboxy-lyase (EC 4.1.1.28), encoded by Nwi_1102.
- H2O + 5-hydroxykynurenamine + dioxygen ⇌ NH4(+) + H2O + hydrogen peroxide + quinoline-4,6-diol in the intracellular. 5-Hydroxykynurenamine:oxygen oxidoreductase(deaminating)(flavin-containing) (EC 1.4.3.4), encoded by Nwi_0489.
- dioxygen + 3-Hydroxykynurenamine ⇌ NH4(+) + hydrogen peroxide + quinoline-4,8-diol in the intracellular. 3-Hydroxykynurenamine:oxygen oxidoreductase(deaminating)(flavin-containing) (EC 1.4.3.4), encoded by Nwi_0489.
- H(+) + H2O + serotonin + dioxygen ⇌ H(+) + (5-hydroxyindol-3-yl)acetaldehyde + NH4(+) + hydrogen peroxide in the intracellular. 5-Hydroxytryptamine:oxygen oxidoreductase(deaminating)(flavin-containing) (EC 1.4.3.21, 1.4.3.22, 1.4.3.4), encoded by Nwi_0489 or MetaCyc_GJEG_500_MONOMER.
- 2 H(+) + NADH(2-) + (5-hydroxyindol-3-yl)acetate ⇌ (5-hydroxyindol-3-yl)acetaldehyde + H2O + NAD(+) in the intracellular. 5-Hydroxyindoleacetaldehyde:NAD+ oxidoreductase (EC 1.2.1.3), encoded by Nwi_2515 or MetaCyc_GJEG_2564_MONOMER.
- H(+) + (5-hydroxyindol-3-yl)acetate + hydrogen peroxide ⇌ (5-hydroxyindol-3-yl)acetaldehyde + H2O + dioxygen in the intracellular. 5-hydroxyindoleacetaldehyde:oxygen oxidoreductase (EC 1.2.3.1), encoded by Nwi_2515.
- H(+) + H2O + dioxygen + tryptaminium ⇌ H(+) + NH4(+) + hydrogen peroxide + indole-3-acetaldehyde in the intracellular. Tryptamine:oxygen oxidoreductase(deaminating) (EC 1.4.3.21, 1.4.3.22, 1.4.3.4), encoded by Nwi_0489 or MetaCyc_GJEG_500_MONOMER.
- H2O + indole-3-acetaldehyde + NAD(+) ⇌ 2 H(+) + NADH(2-) + indole-3-acetate in the intracellular. Indole-3-acetaldehyde:NAD+ oxidoreductase (EC 1.2.1.3), encoded by Nwi_2515 or MetaCyc_GJEG_2564_MONOMER.
- H2O + dioxygen + indole-3-acetaldehyde ⇌ H(+) + hydrogen peroxide + indole-3-acetate in the intracellular. indole-3-acetaldehyde:oxygen oxidoreductase (EC 1.2.3.7), no gene assigned.
- H2O + indole-3-acetamide ⇌ NH4(+) + indole-3-acetate in the intracellular. Indole-3-acetamide amidohydrolase (EC 3.5.1.4), encoded by MetaCyc_GJEG_2040_MONOMER or MetaCyc_GJEG_2320_MONOMER.
- 2 H(+) + 2 hydrogen peroxide + 2 superoxide + Cinnavalininate ⇌ 2 3-hydroxyanthranilate + 4 dioxygen in the intracellular. R02670 (EC 1.11.1.21, 1.11.1.6), encoded by Nwi_0030.
- dioxygen + L-tryptophan zwitterion ⇌ CO(2) + H2O + indole-3-acetamide in the intracellular. L-tryptophan:oxygen 2-oxidoreductase (decarboxylating) (EC 1.13.12.3), no gene assigned.
- H(+) + 5-hydroxy-L-tryptophan zwitterion ⇌ CO(2) + serotonin in the intracellular. 5-Hydroxy-L-tryptophan decarboxy-lyase (EC 4.1.1.28), encoded by Nwi_1102 or MetaCyc_GJEG_1124_MONOMER.
- H(+) + L-tryptophan zwitterion ⇌ CO(2) + tryptaminium in the intracellular. L-Tryptophan decarboxy-lyase (EC 4.1.1.28), encoded by Nwi_1102 or MetaCyc_GJEG_1124_MONOMER.
- indole-3-acetamide ⇌ indole-3-acetonitrile + H2O in the intracellular. Indole-3-acetamide hydro-lyase (EC 4.2.1.84), encoded by MetaCyc_GJEG_391_MONOMER.
- CoA + acetoacetyl-CoA(4-) ⇌ 2 acetyl-CoA(4-) in the intracellular. Acetyl-CoA:acetyl-CoA C-acetyltransferase (EC 2.3.1.16, 2.3.1.9), encoded by Nwi_0279 or Nwi_2160 or Nwi_2994 or Nwi_3060.
- H2O + quinolinate(2-) ⇌ cis,cis-2-amino-3-(3-oxoprop-1-enyl)but-2-enedioate in the intracellular. R04293, no gene assigned.